iECW_1372 (pascalaldo/bigg_models_data): Glycine and Serine Metabolism
Organism: an organism or community that the file does not name
14 reactions and 15 genes.

- D-Serine + NADP+ <=> 2-Aminomalonate semialdehyde + NADPH + H+ in the cytosol. D-serine dehydrogenase, encoded by ECW_m1675.
- L-Serine + NADP+ <=> 2-Aminomalonate semialdehyde + NADPH + H+ in the cytosol. L-serine dehydrogenase (EC 1.1.1.276), encoded by ECW_m1675.
- (R)-Glycerate + ATP => D-Glycerate 2-phosphate + ADP + H+ in the cytosol. glycerate kinase (EC 2.7.1.165, 2.7.1.31), encoded by ECW_m3392.
- H2O + N-Methyltryptophan + O2 => Formaldehyde + Hydrogen peroxide + L-Tryptophan in the cytosol. N-methyltryptophan oxidase (EC 1.5.3.2), encoded by ECW_m1166.
- NAD+ + 3-Phospho-D-glycerate => NADH + 3-Phosphohydroxypyruvate + H+ in the cytosol. phosphoglycerate dehydrogenase (EC 1.1.1.95), encoded by ECW_m3168.
- 3-Phosphohydroxypyruvate + L-Glutamate => O-Phospho-L-serine + 2-Oxoglutarate in the cytosol. phosphoserine transaminase (EC 2.6.1.52), encoded by ECW_m1017.
- H2O + O-Phospho-L-serine => L-Serine + Phosphate in the cytosol. phosphoserine phosphatase (L-serine) (EC 3.1.3.3), encoded by ECW_m4750.
- L-Serine + 5,6,7,8-Tetrahydrofolate <=> H2O + Glycine + 5,10-Methylenetetrahydrofolate in the cytosol. glycine hydroxymethyltransferase, reversible (EC 2.1.2.1), encoded by ECW_m2777.
- Acetyl-CoA + Glycine <=> CoA + L-2-Amino-3-oxobutanoate in the cytosol. glycine C-acetyltransferase (EC 2.3.1.29, 2.3.1.37), encoded by ECW_m3896.
- L-Serine => Ammonium + Pyruvate in the cytosol. L-serine deaminase (EC 4.3.1.15, 4.3.1.17, 4.3.1.19), encoded by ECW_m3381 or ECW_m4071 or ECW_m3007 or ECW_m4007.
- H2O + O-Phospho-L-serine => L-Serine + Phosphate in the periplasm. phospho-L-serine phosphatase (periplasmic) (EC 3.1.3.3), encoded by ECW_m4420.
- H2O + O2 + Sarcosine => Formaldehyde + Glycine + Hydrogen peroxide in the cytosol. sarcosine oxidase (EC 1.5.3.1), encoded by ECW_m1166.
- D-Serine => Ammonium + Pyruvate in the cytosol. D-serine deaminase (EC 4.3.1.18), encoded by ECW_m2599.
- NAD+ + L-Threonine => NADH + L-2-Amino-3-oxobutanoate + H+ in the cytosol. L-threonine dehydrogenase (EC 1.1.1.103), encoded by ECW_m3895.